4,5-dichlorocatechol degradation in an organism or community that the file does not name
Subsystem of gapseq_com (YunliEricHsieh/IMIC), a genome-scale metabolic model of an organism or community that the file does not name. It holds 3 reactions and 2 genes.
The model file names no subsystems; reactions are grouped by the subsystem or pathway that their identifiers have in BiGG, VMH, KEGG or MetaCyc, so a group may be only a fragment of its pathway.

reaction | equation | compartment | EC | gene rule | PMID
MNXR107871_c8: 3-oxoadipate:NAD+ oxidoreductase | H+-c0 + NADH-c0 + Maleylacetate-c0 -> 3-Oxoadipate-c0 + NAD-c0 | c 8 | - | HLX50_19445 | -
MNXR107872_c8: 3-oxoadipate:NADP+ oxidoreductase | H+-c0 + Maleylacetate-c0 + NADPH-c0 -> NADP-c0 + 3-Oxoadipate-c0 | c 8 | - | - | -
MNXR112661_c8: maleylacetate reductase | H+-c0 + NADH-c0 + 5-Methylmaleylacetate-c0 -> 2-Methyl-3-oxoadipate-c0 + NAD-c0 | c 8 | - | HLX50_20120 | -

Genes: HLX50_19445, HLX50_20120